1520808.0 (lanl/friendlyNets), a genome-scale metabolic model of Butyrivibrio sp. INlla14: subsystems with one or two reactions
The model file names no subsystems; reactions are grouped by the subsystem or pathway that their identifiers have in BiGG, VMH, KEGG or MetaCyc, so a group may be only a fragment of its pathway.

1. (S)-3-Hydroxybutanoyl-CoA:NADP+ oxidoreductase, EC 1.1.1.157
   NADP + (S)-3-Hydroxybutyryl-CoA <=> NADPH + Acetoacetyl-CoA + H+  (cytosol)
   Genes: SCY04786.1
2. 4-Carboxymuconolactone carboxy-lyase, EC 4.1.1.44
   4-Carboxymuconolactone + H+ => 3-oxoadipate-enol-lactone + CO2  (cytosol)
   Genes: SCY22750.1
Subsystem: Benzoate degradation

1. L-lysine carboxy-lyase (cadaverine-forming), EC 4.1.1.18
   L-Lysine + H+ => Cadaverine + CO2  (cytosol)
   Genes: SCY68603.1
2. 6-Amino-2-oxohexanoate cyclation
   2-Oxo-6-aminocaproate => delta1-Piperideine-2-carboxylate + H2O + H+  (cytosol)
Subsystem: Lysine degradation

1. S-ribosylhomocysteine lyase, EC 4.4.1.21
   S-Ribosylhomocysteine => Homocysteine + 4-5-dihydroxy-2-3-pentanedione  (cytosol)
   Genes: SCX91844.1
Subsystem: S-adenosyl-L-methionine cycle I

1. D-arabinose-5-phosphate aldose-ketose-isomerase, EC 5.3.1.13
   D-Arabinose5-phosphate <=> D-Ribulose5-phosphate  (cytosol)
   Genes: SCY71517.1
Subsystem: superpathway of (Kdo)2-lipid A biosynthesis

1. diphosphate phosphohydrolase, EC 3.6.1.1
   H2O + PPi => 2 Phosphate + H+  (cytosol)
   Genes: SCX82755.1 or SCX95150.1
Subsystem: (aminomethyl)phosphonate degradation

1. ATP:acetate phosphotransferase, EC 2.7.2.1, 2.7.2.15
   ATP + Acetate <=> Acetylphosphate + ADP  (cytosol)
   Genes: SCX81786.1
2. acetyl-CoA:phosphate acetyltransferase, EC 2.3.1.8
   Phosphate + Acetyl-CoA <=> CoA + Acetylphosphate  (cytosol)
   Genes: SCX98401.1
Subsystem: Taurine and hypotaurine metabolism

1. 2-deoxy-D-gluconate 3-dehydrogenase, EC 1.1.1.125
   2-Deoxy-D-gluconate + NAD <=> 3-Dehydro-2-deoxy-D-gluconate + NADH + H+  (cytosol)
   Genes: SCY54522.1
Subsystem: 2-deoxy-D-glucose 6-phosphate degradation

1. 1D-myo-Inositol 1-phosphate phosphohydrolase, EC 3.1.3.25
   Inositol 1-phosphate + H2O => L-Inositol + Phosphate  (cytosol)
   Genes: SCY42529.1
2. 1D-myo-Inositol 4-phosphate phosphohydrolase, EC 3.1.3.25
   Inositol 4-phosphate + H2O => Phosphate + L-Inositol  (cytosol)
   Genes: SCY42529.1
Subsystem: Inositol phosphate metabolism

1. (S)-3-Hydroxybutanoyl-CoA:NAD+ oxidoreductase, EC 1.1.1.211, 1.1.1.35
   NAD + (S)-3-Hydroxybutyryl-CoA <=> NADH + H+ + Acetoacetyl-CoA  (cytosol)
   Genes: SCY04786.1
2. Acetyl-CoA:acetyl-CoA C-acetyltransferase, EC 2.3.1.9
   2 Acetyl-CoA <=> CoA + Acetoacetyl-CoA  (cytosol)
   Genes: SCY04580.1 or SCY04830.1 or SCY04580.1 or SCY04830.1
Subsystem: Fatty Acid Degradation

1. L-Aspartate-4-semialdehyde hydro-lyase (adding pyruvate and cyclizing), EC 4.2.1.52
   L-Aspartate4-semialdehyde + Pyruvate => Dihydrodipicolinate + 2 H2O + H+  (cytosol)
   Genes: SCY02903.1
Subsystem: L-lysine biosynthesis I

1. Superoxide:superoxide oxidoreductase, EC 1.15.1.1
   O2 + H2O2 => 2 O2- + 2 H+  (cytosol)
   Genes: SCY34934.1
Subsystem: superoxide radicals degradation

1. Farnesyl diphosphate:Isopentenyl diphosphate farnesyl cistransferase, EC 2.5.1.-
   Farnesyldiphosphate + Isopentenyldiphosphate => trans,trans,cis-Geranylgeranyl diphosphate + PPi + H+  (cytosol)
   Genes: SCY55038.1
Subsystem: rubber biosynthesis

1. Phosphoenolpyruvate:glycerone phosphotransferase, EC 2.7.1.121
   Glycerone + Phosphoenolpyruvate <=> Pyruvate + Glycerone-phosphate  (cytosol)
   Genes: SCY46950.1 or SCY24874.1 or SCY68263.1
Subsystem: glycerol degradation V

1. (S)-3-hydroxyacyl-CoA:NAD+ oxidoreductase, EC 1.1.1.157, 1.1.1.35
   (3S)-3-Hydroxyadipyl-CoA + NAD + 4 H+ <=> 3-Oxoadipyl-CoA + NADH  (cytosol)
   Genes: SCY04786.1
2. L-Phenylalanine:2-oxoglutarate aminotransferase, EC 2.6.1.1, 2.6.1.5, 2.6.1.57
   2-Oxoglutarate + L-Phenylalanine <=> L-Glutamate + Phenylpyruvate  (cytosol)
   Genes: SCY23767.1 or SCY65008.1 or SCY23767.1 or SCY71878.1 or SCY01185.1
Subsystem: Phenylalanine metabolism

1. F(1)-ATPase, EC 3.6.3.14, 7.1.2.2
   ADP [cytosol] + Phosphate [cytosol] + 4 H+ [extracellular space] <=> H2O [cytosol] + ATP [cytosol] + 3 H+ [cytosol]
   Genes: SCY27958.1 or SCY71179.1 or SCY71189.1 or SCY27905.1 or SCY71183.1 or SCY27929.1 or (SCY27989.1 and (SCY28046.1 or SCY71129.1) and (SCY27865.1 or SCY27880.1) and (SCY71137.1 or SCY28024.1) and (SCY28062.1 or SCY71119.1) and (SCY71153.1 or SCY27995.1))
Subsystem: ATP biosynthesis

1. alanine racemase, EC 5.1.1.1
   L-Alanine <=> D-Alanine  (cytosol)
   Genes: SCY61137.1
2. D-AlanineD-Alanine ligase (ADP-forming), EC 6.3.2.4
   ATP + 2 D-Alanine => ADP + Phosphate + H+ + Ala-Ala  (cytosol)
   Genes: SCY59701.1
Subsystem: D-Alanine metabolism

1. geranylgeranyl-diphosphate:isopentenyl-diphosphate transtransferase, EC 2.5.1.81
   Geranylgeranyl diphosphate + Isopentenyldiphosphate => pendp + PPi + H+  (cytosol)
   Genes: SCY08545.1
Subsystem: ophiobolin F biosynthesis

1. adenosine 3',5'-bisphosphate,sulfite:oxidized-thioredoxin oxidoreductase (3'-phosphoadenosine-5'-phosphosulfate -forming), EC 1.8.4.8
   3-phosphoadenylylsulfate + trdrd => Adenosine 3-5-bisphosphate + H+ + Sulfite + trdox  (cytosol)
   Genes: SCX98854.1 or SCX90157.1
Subsystem: Sulfur metabolism

1. ATP:glycerol 3-phosphotransferase, EC 2.7.1.30
   ATP + Glycerol => ADP + H+ + Glycerol-3-phosphate  (cytosol)
   Genes: SCX86066.1
Subsystem: Glycerolipid metabolism

1. acyl-coenzyme A ligase, EC 6.2.1.3
   ATP + CoA + ocdca => strcoa + PPi + AMP + H+  (cytosol)
   Genes: SCY69079.1 or SCY70778.1
2. acyl-coenzyme A ligase, EC 6.2.1.3
   ATP + CoA + Myristic acid => PPi + AMP + H+ + Myristoyl-CoA  (cytosol)
   Genes: SCY69079.1 or SCY70778.1
Subsystem: long-chain fatty acid activation

1. epsilon-Caprolactone lactonohydrolase, EC 3.1.1.-, 3.1.1.17
   2-Oxepanone + H2O <=> 6-Hydroxyhexanoate + H+  (cytosol)
   Genes: SCY09939.1
Subsystem: Caprolactam degradation

1. (R)-3-Hydroxytetradecanoly-[acyl-carrier-protein]:UDP-N-acetyl-glucosamine 3-O-(3-hydroxytetradecanoyl)transferase, EC 2.3.1.129
   UDP-N-acetylglucosamine + H+ + HMA => UDP-3-O-(beta-hydroxymyristoyl)-N-acetylglucosamine + ACP  (cytosol)
   Genes: SCX81697.1 or SCY31822.1 or SCY05835.1
Subsystem: Lipopolysaccharide biosynthesis

1. acyl-[acyl-carrier-protein] synthetase  (n-C10:0), EC 6.2.1.20
   Decanoate + ATP + ACP => PPi + AMP + H+ + Decanoyl-ACP  (cytosol)
   Genes: SCX81697.1 or SCY31822.1 or SCY05835.1
Subsystem: 9-decynoate biosynthesis

1. ATP:Sedoheptulose 7-phosphate 1-phosphotransferase, EC 2.7.1.11
   ATP + Sedoheptulose7-phosphate => ADP + H+ + Sedoheptulose 1,7-bisphosphate  (cytosol)
   Genes: SCY23408.1 or SCY29253.1 or SCY13138.1 or SCY19997.1
Subsystem: sedoheptulose bisphosphate bypass

1. dTDP-4-amino-4,6-dideoxy-D-galactose:2-oxoglutarate aminotransferase, EC 2.6.1.-, 2.6.1.33, 2.6.1.59
   dTDP-4-amino-4,6-dideoxy-D-galactose + 2-Oxoglutarate <=> L-Glutamate + dTDP-4-oxo-6-deoxy-D-glucose  (cytosol)
   Genes: SCY25647.1
2. UDP-N-acetyl-D-glucosamine:undecaprenyl-phosphate N-acetyl-D-glucosamine phosphotransferase, EC 2.7.8.33
   UDP-N-acetylglucosamine + Undecaprenylphosphate => UMP + Undecaprenyl diphospho N-acetyl-glucosamine  (cytosol)
Subsystem: enterobacterial common antigen biosynthesis

1. 7,8-dihydropteroate:L-glutamate ligase (ADP-forming), EC 6.3.2.12, 6.3.2.17
   Dihydropteroate + ATP + L-Glutamate => ADP + Phosphate + H+ + Dihydrofolate  (cytosol)
   Genes: SCY69724.1 and SCY69724.1
2. Tetrahydrofolate:L-glutamate gamma-ligase (ADP-forming), EC 6.3.2.17
   ATP + L-Glutamate + Tetrahydrofolate => THF-L-glutamate + ADP + Phosphate + H+  (cytosol)
   Genes: SCY69724.1
Subsystem: Folate biosynthesis

1. RXN0-5306, EC 5.1.3.-, 5.1.3.32
   alpha-L-Rhamnose <=> beta-L-Rhamnose  (cytosol)
   Genes: SCY09013.1
Subsystem: superpathway of fucose and rhamnose degradation

1. thiamin phosphate synthase, EC 2.5.1.3
   (2R,5Z)-4-methyl-5-[2-(phosphonatooxy)ethylidene]-2,5-dihydro-1,3-thiazole-2-carboxylate + 2 H+ + 4-Amino-2-methyl-5-diphosphomethylpyrimidine => CO2 + PPi + Thiamine phosphate  (cytosol)
   Genes: SCY18943.1
Subsystem: thiamine diphosphate biosynthesis I (E. coli)

1. S-methyl-5'-thioadenosine amidohydrolase, EC 3.5.4.31
   H2O + H+ + 5-Methylthioadenosine => 5'-Deoxy-5'-methylthioinosine + NH3  (cytosol)
   Genes: SCY70546.1 or SCY70546.1
Subsystem: S-methyl-5'-thioadenosine degradation III

1. rxn43581_c0, EC 1.17.7.3
   Oxidized-flavodoxins + H2O + 1-Hydroxy-2-methyl-2-butenyl 4-diphosphate <=> Reduced-flavodoxins + 2 H+ + 2-C-methyl-D-erythritol2-4-cyclodiphosphate  (cytosol)
   Genes: SCY55102.1
Subsystem: methylerythritol phosphate pathway I

1. UDP-2-acetamido-2,6-dideoxy-beta-L-talose 2-epimerase, EC 5.1.3.28
   UDP-2-acetamido-2,6-dideoxy-beta-L-talose <=> UDP-2-acetamido-2,6-dideoxy-L-galactose(2-)  (cytosol)
   Genes: SCY40489.1
Subsystem: UDP-N-acetyl-beta-L-fucosamine biosynthesis

1. maltodextrin phosphorylase, EC 2.4.1.1
   Phosphate + Maltotetraose => Glucose-1-phosphate + Amylotriose  (cytosol)
   Genes: SCY46831.1 or SCX88603.1
Subsystem: glycogen degradation I

1. carbamate hydro-lyase, EC 3.5.1.110, 4.2.1.104
   Carbamate + 2 H+ => CO2 + NH3  (cytosol)
Subsystem: Nitrogen metabolism

1. rxn02989
   2-Amino-3-carboxymuconate semialdehyde => Quinolinate + H2O  (cytosol)
Subsystem: Tryptophan metabolism

1. RXN-8243
   H2O2 + 2-Oxo-6-aminocaproate => 5-Aminopentanoate + H2O + CO2  (cytosol)
Subsystem: L-lysine degradation VII

1. 1,4-dihydroxy-2-naphthoate octaprenyltransferase, EC 2.5.1.74
   1-4-Dihydroxy-2-naphthoate + Farnesylfarnesylgeraniol => 2-Demethylmenaquinol 8 + CO2 + PPi  (cytosol)
2. S-adenosylmethione:2-demthylmenaquinole methyltransferase (menaquinone 8), EC 2.1.1.163
   S-Adenosyl-L-methionine + 2-Demethylmenaquinol 8 => S-Adenosyl-homocysteine + H+ + Menaquinol 8  (cytosol)
Subsystem: superpathway of chorismate metabolism

1. UDP-N-acetyl-D-mannosamine:N-acetyl-beta-D-glucosaminyldiphosphoundecaprenol beta-1,4-N-acetylmannosaminyltransferase, EC 2.4.1.187
   Undecaprenyl diphospho N-acetyl-glucosamine + UDP-N-acetyl-D-mannosamine => N-Acetyl-beta-D-mannosaminyl-1,4-N-acetyl-D- glucosaminyldiphosphoundecaprenol + UDP  (cytosol)
Subsystem: poly(ribitol phosphate) wall teichoic acid biosynthesis I (B. subtilis)

1. pyridoxal 5'-phosphate synthase (glutamine hydrolyzing), EC 4.3.3.6
   L-Glutamine + ribose-5-phosphate + Glyceraldehyde3-phosphate => 3 H2O + Phosphate + Pyridoxal phosphate + L-Glutamate + H+  (cytosol)
Subsystem: pyridoxal 5'-phosphate biosynthesis II

1. rxn45106_c0, EC 2.6.1.58
   Pyruvate + L-Histidine => L-Alanine  (cytosol)
Subsystem: L-histidine degradation V

1. phosphate:oxaloacetate carboxy-lyase (phosphorylating), EC 4.1.1.31
   Phosphate + Oxaloacetate => Phosphoenolpyruvate + H2CO3  (cytosol)
Subsystem: mixed acid fermentation

1. rxn41492_c0
   Dehydroalanine => 2-iminiopropanoate  (cytosol)
2. rxn44493_c0
   H2O + 2-iminiopropanoate => NH3 + Pyruvate  (cytosol)
Subsystem: L-methionine biosynthesis I

1. rxn47875_c0
   L-Cysteine => H+ + H2S + Dehydroalanine  (cytosol)
Subsystem: L-cysteine degradation II